A KEGG organism pathway
Organism: Halorubrum sp. CBA1229 (Prokaryotes > Archaea > Methanobacteriota > Halorubrum)
Projected from a reference pathway through KEGG orthologs, so not all of it need apply to this organism.

[Reaction sequence 1]
Step 1: Siroheme => 12,18-Didecarboxysiroheme. Siroheme <=> 12,18-Didecarboxysiroheme + 2 CO2 (R12000, EC 4.1.1.111). Catalysed by siroheme decarboxylase: Hrr1229_006495, Hrr1229_011380.
Step 2: 12,18-Didecarboxysiroheme <=> Fe-coproporphyrin III (R12001). Catalysed by Fe-coproporphyrin III synthase: Hrr1229_012000.
Step 3: Fe-coproporphyrin III => Heme. Fe-coproporphyrin III + 2 S-Adenosyl-L-methionine <=> Heme + 2 CO2 + 2 5'-Deoxyadenosine + 2 L-Methionine (R12002, EC 1.3.98.6). Catalysed by AdoMet-dependent heme synthase: Hrr1229_015635. Alternatively: Fe-coproporphyrin III + 2 Hydrogen peroxide <=> Heme + 2 CO2 + 4 H2O (R11522, EC 1.3.98.5). Catalysed by hydrogen peroxide-dependent heme synthase: Hrr1229_011170.

[Reaction sequence 2 (genes listed for only part of it)]
Step 1: L-Glutamyl-tRNA(Glu) => (S)-4-Amino-5-oxopentanoate. L-Glutamyl-tRNA(Glu) + NADPH + H+ <=> (S)-4-Amino-5-oxopentanoate + tRNA(Glu) + NADP+ (R04109, EC 1.2.1.70). Catalysed by glutamyl-tRNA reductase: Hrr1229_011370.
Step 2: (S)-4-Amino-5-oxopentanoate => 5-Aminolevulinate. 5-Aminolevulinate <=> (S)-4-Amino-5-oxopentanoate (R02272, EC 5.4.3.8). Catalysed by glutamate-1-semialdehyde 2,1-aminomutase: Hrr1229_007395.
Step 3: 5-Aminolevulinate => Porphobilinogen. 2 5-Aminolevulinate <=> Porphobilinogen + 2 H2O (R00036, EC 4.2.1.24). Catalysed by porphobilinogen synthase: hemB (Hrr1229_006850).
Step 4: Porphobilinogen => Hydroxymethylbilane. 4 Porphobilinogen + H2O <=> Hydroxymethylbilane + 4 Ammonia (R00084, EC 2.5.1.61). Catalysed by hydroxymethylbilane synthase: hemC (Hrr1229_009400).
Step 5: Hydroxymethylbilane => Uroporphyrinogen III. Hydroxymethylbilane <=> Uroporphyrinogen III + H2O (R03165, EC 4.2.1.75). Catalysed by uroporphyrinogen-III synthase: Hrr1229_009390.
Step 6: Uroporphyrinogen III => Precorrin 2. 2 S-Adenosyl-L-methionine + Uroporphyrinogen III <=> 2 S-Adenosyl-L-homocysteine + Precorrin 2 (R03194, EC 2.1.1.107). Catalysed by uroporphyrin-III C-methyltransferase: cobA (Hrr1229_009395).
Step 7: Precorrin 2 => Sirohydrochlorin. Precorrin 2 + NAD+ <=> Sirohydrochlorin + NADH + H+ (R03947, EC 1.3.1.76). Catalysed by precorrin-2 dehydrogenase: Hrr1229_011375.
Step 8: Sirohydrochlorin => Siroheme. Reaction R02864. No gene is listed for this step.

[Reaction sequence 3 (genes listed for only part of it)]
Step 1: Cob(II)yrinate a,c diamide => Adenosyl cobyrinate a,c diamide. 2 ATP + 2 Cob(II)yrinate a,c diamide + [Reduced NADPH---hemoprotein reductase] <=> 2 Triphosphate + 2 Adenosyl cobyrinate a,c diamide + [Oxidized NADPH---hemoprotein reductase] (R12184, EC 2.5.1.17). Catalysed by cob(I)alamin adenosyltransferase: Hrr1229_012475; cob(I)alamin adenosyltransferase: Hrr1229_005295.
Step 2: Adenosyl cobyrinate a,c diamide => Adenosyl cobyrinate hexaamide. Adenosyl cobyrinate a,c diamide + 4 L-Glutamine + 4 ATP + 4 H2O <=> Adenosyl cobyrinate hexaamide + 4 L-Glutamate + 4 Orthophosphate + 4 ADP (R05225, EC 6.3.5.10). Catalysed by adenosylcobyric acid synthase: Hrr1229_005300.
Step 3: Adenosyl cobyrinate hexaamide => Adenosyl cobinamide. ATP + Adenosyl cobyrinate hexaamide + (R)-1-Aminopropan-2-ol <=> ADP + Orthophosphate + Adenosyl cobinamide (R07302, EC 6.3.1.10). Catalysed by adenosylcobinamide-phosphate synthase: Hrr1229_005270.
Step 4: Adenosyl cobinamide => Adenosyl cobinamide phosphate. Reaction R05221 or R06558. No gene is listed for this step.
- Alternative to steps 3-4: Adenosyl cobyrinate hexaamide => Adenosyl cobinamide phosphate. Adenosyl cobyrinate hexaamide + D-1-Aminopropan-2-ol O-phosphate + ATP <=> Adenosyl cobinamide phosphate + ADP + Orthophosphate (R06529, EC 6.3.1.10). Catalysed by adenosylcobinamide-phosphate synthase: Hrr1229_005270.
Step 5: Adenosyl cobinamide phosphate => Adenosine-GDP-cobinamide. Adenosyl cobinamide phosphate + GTP <=> Adenosine-GDP-cobinamide + Diphosphate (R05222, EC 2.7.7.62). Catalysed by adenosylcobinamide-phosphate guanylyltransferase: Hrr1229_005280.
Step 6: New starting compound: Dimethylbenzimidazole => N1-(5-Phospho-alpha-D-ribosyl)-5,6-dimethylbenzimidazole. Reaction R04148. No gene is listed for this step.
Step 7: N1-(5-Phospho-alpha-D-ribosyl)-5,6-dimethylbenzimidazole => alpha-Ribazole. Reaction R04594. No gene is listed for this step.
Step 8: Adenosine-GDP-cobinamide + alpha-Ribazole => Cobamide coenzyme. Cobamide coenzyme + GMP <=> Adenosine-GDP-cobinamide + alpha-Ribazole (R05223, EC 2.7.8.26). Catalysed by adenosylcobinamide-GDP ribazoletransferase: cobS (Hrr1229_005275).

[Further reactions]
- Sirohydrochlorin => Cobalt-sirohydrochlorin. Sirohydrochlorin + Cobalt ion <=> Cobalt-sirohydrochlorin + 2 H+ (R05807, EC 4.99.1.3). Catalysed by sirohydrochlorin cobaltochelatase: Hrr1229_005415.
- Cobalt-precorrin 7 => Cobalt-precorrin 8. Cobalt-precorrin 7 + S-Adenosyl-L-methionine <=> Cobalt-precorrin 8 + S-Adenosyl-L-homocysteine (R07775, EC 2.1.1.289). Catalysed by cobalt-precorrin-7 (C5)-methyltransferase: Hrr1229_006790.
- Cobyrinate => Cob(II)yrinate a,c diamide. Cobyrinate + 2 L-Glutamine + 2 ATP + 2 H2O <=> Cob(II)yrinate a,c diamide + 2 L-Glutamate + 2 ADP + 2 Orthophosphate (R05815, EC 6.3.5.11). Catalysed by cobyrinic acid a,c-diamide synthase: Hrr1229_005265.
- Hydrogenobyrinate => Hydrogenobyrinate a,c diamide. Hydrogenobyrinate + 2 L-Glutamine + 2 ATP + 2 H2O <=> Hydrogenobyrinate a,c diamide + 2 Orthophosphate + 2 L-Glutamate + 2 ADP (R05224, EC 6.3.5.9). Catalysed by cobyrinic acid a,c-diamide synthase: Hrr1229_005265.
- L-Glutamate => L-Glutamyl-tRNA(Glu). tRNA(Glu) + L-Glutamate + ATP <=> L-Glutamyl-tRNA(Glu) + Diphosphate + AMP (R05578, EC 6.1.1.17). Catalysed by glutamyl-tRNA synthetase: Hrr1229_009180.
- Cob(I)yrinate a,c diamide => Adenosyl cobyrinate a,c diamide. Cob(I)yrinate a,c diamide + ATP <=> Adenosyl cobyrinate a,c diamide + Triphosphate (R05220, EC 2.5.1.17). Catalysed by cob(I)alamin adenosyltransferase: Hrr1229_012475; cob(I)alamin adenosyltransferase: Hrr1229_005295.
- Fe2+ => Fe3+. Oxygen + 4 Fe2+ + 4 H+ <=> 4 Fe3+ + 2 H2O (R00078, EC 1.16.3.1). Catalysed by multicopper oxidase: Hrr1229_016975.
- Heme => Heme O. Heme + H2O + trans,trans-Farnesyl diphosphate <=> Heme O + Diphosphate (R07411, EC 2.5.1.141). Catalysed by heme o synthase: Hrr1229_009125.
- Heme O => Heme A. Heme O + H2O + 2 Acceptor <=> Heme A + 2 Reduced acceptor (R07412, EC 1.17.99.9). Catalysed by heme a synthase: Hrr1229_012755.
- Adenosyl cobinamide => Adenosyl cobyrinate hexaamide. Adenosyl cobyrinate hexaamide + (R)-1-Aminopropan-2-ol <=> Adenosyl cobinamide + H2O (R05226, EC 3.5.1.90). Catalysed by adenosylcobinamide hydrolase: Hrr1229_005290.
- Cob(I)alamin => Cobamide coenzyme. ATP + Cob(I)alamin <=> Triphosphate + Cobamide coenzyme (R01492, EC 2.5.1.17). Catalysed by cob(I)alamin adenosyltransferase: Hrr1229_012475; cob(I)alamin adenosyltransferase: Hrr1229_005295.
- L-Threonine O-3-phosphate => D-1-Aminopropan-2-ol O-phosphate. L-Threonine O-3-phosphate <=> D-1-Aminopropan-2-ol O-phosphate + CO2 (R06530, EC 4.1.1.81). Catalysed by threonine-phosphate decarboxylase: Hrr1229_005285.
- Cobinamide => Adenosyl cobinamide. ATP + Cobinamide <=> Triphosphate + Adenosyl cobinamide (R07268, EC 2.5.1.17). Catalysed by cob(I)alamin adenosyltransferase: Hrr1229_012475; cob(I)alamin adenosyltransferase: Hrr1229_005295.

Name of this pathway: Porphyrin metabolism - Halorubrum sp. CBA1229
KEGG pathway halq00860
Class: Metabolism > Metabolism of cofactors and vitamins

[Modules complete in this genome]
- Heme biosynthesis, archaea, siroheme => heme (M00847)
